One subsystem of bin_196 (David-Lee86/min-com-choc), a genome-scale metabolic model of an organism or community that the file does not name: 8 reactions and 11 genes.

reaction | equation | compartment | EC | gene rule | PMID
RXN-9222 | all-trans-heptaprenyl diphosphate + 4-Hydroxybenzoate → 4-hydroxy-3-heptaprenylbenzoate + diphosphate | cytosol | - | bin_196_contig119_16199_16996_- | -
RXN-9223 | H+ + 4-hydroxy-3-heptaprenylbenzoate → 2-heptaprenylphenol + CO2 | cytosol | - | (bin_196_contig32_5379_5795_-) or (bin_196_contig32_6498_6728_-) or (bin_196_contig32_6748_7005_-) or (bin_196_contig32_5866_6501_-) | -
RXN-9224 | 2-heptaprenylphenol + dioxygen + NADPH + H+ → 3-(all-trans-heptaprenyl)benzene-1,2-diol + H2O + NADP+ | cytosol | - | - | -
RXN-9225 | S-adenosyl-L-methionine + 3-(all-trans-heptaprenyl)benzene-1,2-diol → H+ + 2-methoxy-6-(all-trans-heptaprenyl)phenol + S-adenosyl-L-homocysteine | cytosol | - | (bin_196_contig105_4392_4655_-) or (bin_196_contig105_4781_5119_-) | -
RXN-9226 | 2-methoxy-6-(all-trans-heptaprenyl)phenol + dioxygen + NADPH + H+ → 2-methoxy-6-all trans-heptaprenyl-1,4-benzoquinol + H2O + NADP+ | cytosol | - | - | -
2-heptaprenyl-6-methoxy-1,4-benzoquinone methyltransferase | S-adenosyl-L-methionine + 2-methoxy-6-all trans-heptaprenyl-1,4-benzoquinol → H+ + 6-methoxy-3-methyl-2-all-trans-heptaprenyl-1,4-benzoquinol + S-adenosyl-L-homocysteine | cytosol | - | bin_196_contig25_4454_5209_+ | -
3-demethoxyubiquinol 3-hydroxylase | 6-methoxy-3-methyl-2-all-trans-heptaprenyl-1,4-benzoquinol + dioxygen + a reduced two electron carrier → 3-demethylubiquinol-7 + H2O + an oxidized electron carrier | cytosol | - | (bin_196_contig27_2154_2534_+) or (bin_196_contig27_2609_2848_+) or (bin_196_contig27_1671_2102_+) | -
3-demethylubiquinone-7 3-O-methyltransferase | S-adenosyl-L-methionine + 3-demethylubiquinol-7 → H+ + ubiquinol-7 + S-adenosyl-L-homocysteine | cytosol | - | (bin_196_contig105_4392_4655_-) or (bin_196_contig105_4781_5119_-) | -

Subsystem: ubiquinol-7 biosynthesis (prokaryotic)